One subsystem of Shewanella_sp._MR-4_SEED_model (yw595/SEED), a genome-scale metabolic model of Shewanella sp.: 3 reactions and 3 genes.

- H2O + Inositol 3-phosphate -> Phosphate + H+ + L-Inositol in the cytosol. 1D-myo-Inositol 3-phosphate phosphahydrolase (EC 3.1.3.25), encoded by peg.1813.
- NAD + CoA + 3-Oxopropanoate <-> NADH + CO2 + Acetyl-CoA in the cytosol. 3-Oxopropanoate:NAD+ oxidoreductase (decarboxylating, (EC 1.2.1.18), encoded by (peg.2702) or (peg.3045).
- H2O + Inositol 4-phosphate -> Phosphate + H+ + L-Inositol in the cytosol. myo-Inositol 4-phosphate phosphahydrolase (EC 3.1.3.25), encoded by peg.1813.

Genes: peg.1813, peg.2702, peg.3045

Subsystem: Inositol catabolism